Viral life cycle - HIV-1 - Helicobacter pylori oki102
KEGG pathway hpyb03250
Organism: Helicobacter pylori oki102 (Prokaryotes > Bacteria > Campylobacterota > Helicobacter)
Derived from the reference map by orthology, which does not show that the pathway is active here.
Class: Genetic Information Processing > Information processing in viruses

[Genes]
- HPOKI102_07275: peptidylprolyl isomerase [K03767; EC 5.2.1.8]
